Pathway: beta-Alanine metabolism - Rhizobium sp. 11515TR
KEGG pathway rhr00410
Organism: Rhizobium sp. 11515TR (Prokaryotes > Bacteria > Alphaproteobacteria > Rhizobium)
Derived from the reference map by orthology, which does not show that the pathway is active here.
Class: Metabolism > Metabolism of other amino acids

## Pyrimidine degradation, uracil => beta-alanine, thymine => 3-aminoisobutanoate (module M00046, complete in this genome)
1) Uracil <=> 5,6-Dihydrouracil. 5,6-Dihydrouracil + NAD+ <=> Uracil + NADH + H+ (R00977, EC 1.3.1.1). Catalysed by dihydropyrimidine dehydrogenase (NAD+) subunit PreT: CKA34_16635; dihydropyrimidine dehydrogenase (NAD+) subunit PreA: CKA34_16640.
2) 5,6-Dihydrouracil <=> 3-Ureidopropionate. 5,6-Dihydrouracil + H2O <=> 3-Ureidopropionate (R02269, EC 3.5.2.2). Catalysed by dihydropyrimidinase: hydA (CKA34_16660).
3) 3-Ureidopropionate <=> beta-Alanine. 3-Ureidopropionate + H2O <=> beta-Alanine + CO2 + Ammonia (R00905, EC 3.5.1.6). Catalysed by beta-ureidopropionase / N-carbamoyl-L-amino-acid hydrolase: CKA34_05255, CKA34_16650, CKA34_33225.
4) New starting compound: Thymine => (R)-5,6-Dihydrothymine. (R)-5,6-Dihydrothymine + NAD+ <=> Thymine + NADH + H+ (R11026, EC 1.3.1.1). Catalysed by dihydropyrimidine dehydrogenase (NAD+) subunit PreT: CKA34_16635; dihydropyrimidine dehydrogenase (NAD+) subunit PreA: CKA34_16640.
5) (R)-5,6-Dihydrothymine => (R)-3-Ureidoisobutyrate. (R)-5,6-Dihydrothymine + H2O <=> (R)-3-Ureidoisobutyrate (R03055, EC 3.5.2.2). Catalysed by dihydropyrimidinase: hydA.
6) (R)-3-Ureidoisobutyrate => (R)-3-Amino-2-methylpropanoate. (R)-3-Ureidoisobutyrate + H2O <=> (R)-3-Amino-2-methylpropanoate + CO2 + Ammonia (R04666, EC 3.5.1.6). Catalysed by beta-ureidopropionase / N-carbamoyl-L-amino-acid hydrolase: CKA34_05255, CKA34_16650, CKA34_33225.

## Further reactions
* Propanoyl-CoA <=> Propenoyl-CoA. Electron-transferring flavoprotein + Propanoyl-CoA <=> Reduced electron-transferring flavoprotein + Propenoyl-CoA (R04432, EC 1.3.8.1). Catalysed by butyryl-CoA dehydrogenase: CKA34_29710.
* Propenoyl-CoA <=> 3-Hydroxypropionyl-CoA. 3-Hydroxypropionyl-CoA <=> Propenoyl-CoA + H2O (R03045, EC 4.2.1.17). Catalysed by enoyl-CoA hydratase: CKA34_05285; 3-hydroxyacyl-CoA dehydrogenase / enoyl-CoA hydratase / 3-hydroxybutyryl-CoA epimerase: CKA34_06150.
* 3-Oxopropanoate => Acetyl-CoA. 3-Oxopropanoate + CoA + NAD+ <=> Acetyl-CoA + CO2 + NADH + H+ (R00705, EC 1.2.1.18, 1.2.1.27). Catalysed by malonate-semialdehyde dehydrogenase (acetylating) / methylmalonate-semialdehyde dehydrogenase: mmsA (CKA34_06740).
* 3-Oxopropanoate => Acetyl-CoA. 3-Oxopropanoate + CoA + NADP+ <=> Acetyl-CoA + CO2 + NADPH + H+ (R00706, EC 1.2.1.18). Catalysed by malonate-semialdehyde dehydrogenase (acetylating) / methylmalonate-semialdehyde dehydrogenase: mmsA.
* 3-Oxopropanoate <=> beta-Alanine. L-Alanine + 3-Oxopropanoate <=> Pyruvate + beta-Alanine (R00907, EC 2.6.1.18). Catalysed by beta-alanine--pyruvate transaminase: CKA34_15925, CKA34_25540.
* beta-Alanine <=> 3-Oxopropanoate. beta-Alanine + 2-Oxoglutarate <=> 3-Oxopropanoate + L-Glutamate (R00908, EC 2.6.1.19). Catalysed by 4-aminobutyrate aminotransferase: gabT (CKA34_03410); 4-aminobutyrate aminotransferase / (S)-3-amino-2-methylpropionate transaminase / 5-aminovalerate transaminase: CKA34_00665.
* beta-Alanine => Pantothenate. ATP + (R)-Pantoate + beta-Alanine <=> AMP + Diphosphate + Pantothenate (R02473, EC 6.3.2.1). Catalysed by pantoate--beta-alanine ligase: CKA34_14620.
* 3-Aminopropanal => beta-Alanine. 3-Aminopropanal + NAD+ + H2O <=> beta-Alanine + NADH + H+ (R00904, EC 1.2.1.3). Catalysed by aldehyde dehydrogenase (NAD+): CKA34_23510, CKA34_29200, CKA34_30310.
* 4-Aminobutyraldehyde => 4-Aminobutanoate. 4-Aminobutyraldehyde + NAD+ + H2O <=> 4-Aminobutanoate + NADH + H+ (R02549, EC 1.2.1.19, 1.2.1.3). Catalysed by aldehyde dehydrogenase (NAD+): CKA34_23510, CKA34_29200, CKA34_30310; aminobutyraldehyde dehydrogenase: CKA34_18500.

## Modules complete in this genome
* Pyrimidine degradation, uracil => beta-alanine, thymine => 3-aminoisobutanoate (M00046)
